One subsystem of arg_ana (SBRG/MetPath), a genome-scale metabolic model of Escherichia coli str. K-12 substr. MG1655: 46 reactions and 24 genes.

1. 1,4-alpha-D-glucan transport via diffusion (extracellular to periplasm) irreversible, EC 2.4.1.161
   1,4-alpha-D-glucan [extracellular space] -> 1,4-alpha-D-glucan [periplasm]
   Genes: lamB [b4036]

2. N-acetylneuraminate transport via diffusion (extracellular to periplasm)
   N-Acetylneuraminate [extracellular space] <-> N-Acetylneuraminate [periplasm]
   Genes: nanC [b4311] or ompF [b0929] or ompC [b2215]

3. Adenosine transport via diffusion (extracellular to periplasm)
   Adenosine [extracellular space] <-> Adenosine [periplasm]
   Genes: tsx [b0411]

4. Adenosylcobalimin transport via ton system (extermal)
   Adenosylcobalamin [extracellular space] + H+ [periplasm] -> H+ [cytosol] + Adenosylcobalamin [periplasm]
   Genes: btuB [b3966] and (tonB [b1252] and exbD [b3005] and exbB [b3006])

5. Aerobactin secretion (to extracellular)
   Aerobactin minus Fe3 [periplasm] + H+ [periplasm] -> H+ [cytosol] + Aerobactin minus Fe3 [extracellular space]

6. Aerobactin transport via ton system (extracellular)
   Aerobactin [extracellular space] + H+ [periplasm] -> H+ [cytosol] + Aerobactin [periplasm]

7. Cobinamide transport via ton system (extermal)
   Cobinamide [extracellular space] + H+ [periplasm] -> H+ [cytosol] + Cobinamide [periplasm]
   Genes: btuB [b3966] and (tonB [b1252] and exbD [b3005] and exbB [b3006])

8. Cob(1)alamin transport via ton system (extermal)
   Cob(I)alamin [extracellular space] + H+ [periplasm] -> H+ [cytosol] + Cob(I)alamin [periplasm]
   Genes: btuB [b3966] and (tonB [b1252] and exbD [b3005] and exbB [b3006])

9. Chloramphenicol transport via TolC system
   Chloramphenicol [periplasm] + H+ [periplasm] -> H+ [cytosol] + Chloramphenicol [extracellular space]
   Genes: (acrA [b0463] and acrB [b0462] and tolC [b3035]) or (acrA [b0463] and acrD [b2470] and tolC [b3035])

10. Coprogen transport via ton system (extracellular)
   Coprogen [extracellular space] + H+ [periplasm] -> H+ [cytosol] + Coprogen [periplasm]
   Genes: fhuE [b1102] and (tonB [b1252] and exbD [b3005] and exbB [b3006])

11. Copper transport out via proton antiport
   Cu+ [cytosol] + H+ [extracellular space] -> H+ [cytosol] + Cu+ [extracellular space]
   Genes: cusC [b0572] and cusF [b0573] and cusB [b0574] and cusA [b0575]

12. Deoxyadenosine transport via diffusion (extracellular to periplasm)
   Deoxyadenosine [extracellular space] <-> Deoxyadenosine [periplasm]
   Genes: tsx [b0411]

13. Deoxycytidine transport via diffusion (extracellular to periplasm)
   Deoxycytidine [extracellular space] <-> Deoxycytidine [periplasm]
   Genes: tsx [b0411]

14. Fatty acid (dodecanoate) transport via facilitated irreversible diffusion (extracellular to periplasm)
   Dodecanoate (n-C12:0) [extracellular space] -> Dodecanoate (n-C12:0) [periplasm]
   Genes: fadL [b2344]

15. Doxorubicin transport via TolC system
   Doxorubicin [periplasm] + H+ [periplasm] -> H+ [cytosol] + Doxorubicin [extracellular space]
   Genes: (acrA [b0463] and acrB [b0462] and tolC [b3035]) or (acrA [b0463] and acrD [b2470] and tolC [b3035])

16. Deoxyuridine transport via diffusion (extracellular to periplasm)
   Deoxyuridine [extracellular space] <-> Deoxyuridine [periplasm]
   Genes: tsx [b0411]

17. Ferric-dicitrate transport via ton system (extracellular)
   Fe(III)dicitrate [extracellular space] + H+ [periplasm] -> H+ [cytosol] + Fe(III)dicitrate [periplasm]
   Genes: fecA [b4291] and (tonB [b1252] and exbD [b3005] and exbB [b3006])

18. Ferric 2,3-dihydroxybenzoylserine transport via ton system (extracellular)
   Ferric 2,3-dihydroxybenzoylserine [extracellular space] + H+ [periplasm] -> H+ [cytosol] + Ferric 2,3-dihydroxybenzoylserine [periplasm]
   Genes: (fiu [b0805] and (tonB [b1252] and exbD [b3005] and exbB [b3006])) or (cirA [b2155] and (tonB [b1252] and exbD [b3005] and exbB [b3006]))

19. Fe(III)hydroxamine transport via ton system (extracellular)
   Fe(III)hydroxamate [extracellular space] + H+ [periplasm] -> H+ [cytosol] + Fe(III)hydroxamate [periplasm]
   Genes: fhuA [b0150] and (tonB [b1252] and exbD [b3005] and exbB [b3006])

20. Ferrichrome transport via ton system (extracellular)
   Ferrichrome [extracellular space] + H+ [periplasm] -> H+ [cytosol] + Ferrichrome [periplasm]
   Genes: fhuA [b0150] and (tonB [b1252] and exbD [b3005] and exbB [b3006])

21. Fe-enterobactin transport via ton system (extracellular)
   Fe-enterobactin [extracellular space] + H+ [periplasm] -> H+ [cytosol] + Fe-enterobactin [periplasm]
   Genes: fepA [b0584] and (tonB [b1252] and exbD [b3005] and exbB [b3006])

22. Ferroxamine transport via ton system (extracellular)
   Ferroxamine [extracellular space] + H+ [periplasm] -> H+ [cytosol] + Ferroxamine [periplasm]
   Genes: fhuA [b0150] and (tonB [b1252] and exbD [b3005] and exbB [b3006])

23. Fusidic acid transport via TolC system
   Fusidic acid [periplasm] + H+ [periplasm] -> H+ [cytosol] + Fusidic acid [extracellular space]
   Genes: (acrA [b0463] and acrB [b0462] and tolC [b3035]) or (acrA [b0463] and acrD [b2470] and tolC [b3035])

24. Glucose transport via diffusion (extracellular to periplasm)
   D-Glucose [extracellular space] -> D-Glucose [periplasm]
   Genes: lamB [b4036]

25. Guanine transport via diffusion (extracellular to periplasm)
   Guanine [extracellular space] <-> Guanine [periplasm]
   Genes: tsx [b0411]

26. Hexadecanoate transport via facilitated irreversible diffusion (extracellular to periplasm)
   Hexadecanoate (n-C16:0) [extracellular space] -> Hexadecanoate (n-C16:0) [periplasm]
   Genes: fadL [b2344]

27. Hexadecenoate transport via facilitated irreversible diffusion (extracellular to periplasm)
   Hexadecenoate (n-C16:1) [extracellular space] -> Hexadecenoate (n-C16:1) [periplasm]
   Genes: fadL [b2344]

28. Inosine transport via diffusion (extracellular to periplasm)
   Inosine [extracellular space] <-> Inosine [periplasm]
   Genes: tsx [b0411]

29. Maltohexaose transport via diffusion (extracellular to periplasm) irreversible
   Maltohexaose [extracellular space] -> Maltohexaose [periplasm]
   Genes: lamB [b4036]

30. MaltopentaoseMaltotriose transport via diffusion (extracellular to periplasm) irreversible
   Maltopentaose [extracellular space] -> Maltopentaose [periplasm]
   Genes: lamB [b4036]

31. Maltotriose transport via diffusion (extracellular to periplasm) irreversible
   Maltotriose [extracellular space] -> Maltotriose [periplasm]
   Genes: lamB [b4036]

32. MaltotetraoseMaltotriose transport via diffusion (extracellular to periplasm) irreversible
   Maltotetraose [extracellular space] -> Maltotetraose [periplasm]
   Genes: lamB [b4036]

33. MaltoseMaltotriose transport via diffusion (extracellular to periplasm) irreversible
   Maltose [extracellular space] -> Maltose [periplasm]
   Genes: lamB [b4036]

34. Minocycline transport via TolC system
   H+ [periplasm] + Minocycline [periplasm] -> H+ [cytosol] + Minocycline [extracellular space]
   Genes: (acrA [b0463] and acrB [b0462] and tolC [b3035]) or (acrA [b0463] and acrD [b2470] and tolC [b3035])

35. Myo-inositol phosphate transport via diffusion (extracellular to periplasm)
   Myo-Inositol hexakisphosphate [extracellular space] -> Myo-Inositol hexakisphosphate [periplasm]

36. Octadecanoate transport via facilitated irreversible diffusion (extracellular to periplasm)
   Octadecanoate (n-C18:0) [extracellular space] -> Octadecanoate (n-C18:0) [periplasm]
   Genes: fadL [b2344]

37. Octadecenoate (n-C18:1) transport via facilitated irreversible diffusion (extracellular to periplasm)
   Octadecenoate (n-C18:1) [extracellular space] -> Octadecenoate (n-C18:1) [periplasm]
   Genes: fadL [b2344]

38. Protoheme transport irreversible out via diffusion (periplasm to extracellular)
   Protoheme [periplasm] -> Protoheme [extracellular space]

39. Tetradecanoate transport via facilitated irreversible diffusion (extracellular to periplasm)
   Tetradecanoate (n-C14:0) [extracellular space] -> Tetradecanoate (n-C14:0) [periplasm]
   Genes: fadL [b2344]

40. Tetradecenoate transport via facilitated irreversible diffusion (extracellular to periplasm)
   Tetradecenoate (n-C14:1) [extracellular space] -> Tetradecenoate (n-C14:1) [periplasm]
   Genes: fadL [b2344]

41. Tetracycline transport via TolC system
   H+ [periplasm] + Tetracycline [periplasm] -> H+ [cytosol] + Tetracycline [extracellular space]
   Genes: (acrA [b0463] and acrB [b0462] and tolC [b3035]) or (acrA [b0463] and acrD [b2470] and tolC [b3035])

42. Uridine transport via diffusion (extracellular to periplasm)
   Uridine [extracellular space] <-> Uridine [periplasm]
   Genes: tsx [b0411]

43. Novobiocin transport via diffusion (extracellular to periplasm)
   Novobiocin [extracellular space] <-> Novobiocin [periplasm]
   Genes: none (spontaneous)

44. Novobiocin transport via TolC system
   H+ [periplasm] + Novobiocin [periplasm] -> H+ [cytosol] + Novobiocin [extracellular space]
   Genes: (acrA [b0463] and acrB [b0462] and tolC [b3035]) or (acrA [b0463] and acrD [b2470] and tolC [b3035])

45. Rifampin transport via diffusion (extracellular to periplasm)
   Rifampin [extracellular space] <-> Rifampin [periplasm]
   Genes: none (spontaneous)

46. Rifampin transport via TolC system
   H+ [periplasm] + Rifampin [periplasm] -> H+ [cytosol] + Rifampin [extracellular space]
   Genes: (acrA [b0463] and acrB [b0462] and tolC [b3035]) or (acrA [b0463] and acrD [b2470] and tolC [b3035])

Subsystem: Transport, Outer Membrane